1382927.3 (emmamglass/PATHGENN), a genome-scale metabolic model of Helicobacter pylori oki898: subsystems with one or two reactions
The model file names no subsystems; reactions are grouped by the subsystem or pathway that their identifiers have in BiGG, VMH, KEGG or MetaCyc, so a group may be only a fragment of its pathway.
The model names genes by KEGG entries, such as hpyj:HPOKI898_05900. These are probably homologs, not this organism's own genes.

1. (5-Glutamyl)-peptide:amino-acid 5-glutamyltransferase, EC 2.3.2.2
   L-3-Cyanoalanine + L-Glutamate <-> gamma-Glutamyl-beta-cyanoalanine + H2O  (cytosol)
   Genes: hpyj:HPOKI898_05900
2. Formamidase, EC 3.5.1.49
   Formamide + H2O -> NH3 + Formate  (cytosol)
   Genes: hpyj:HPOKI898_06570
Subsystem: Cyanoamino acid metabolism

1. Transketolase, Putative, EC 2.2.1.1
   D-fructose-6-phosphate + Glyceraldehyde3-phosphate <-> D-Xylulose5-phosphate + D-Erythrose4-phosphate  (cytosol)
   Genes: hpyb:HPOKI102_02095
2. Sedoheptulose 1,7-Bisphosphate D-Glyceraldehyde-3-Phosphate-Lyase, EC 4.1.2.-, 4.1.2.13
   Glycerone-phosphate + D-Erythrose4-phosphate <-> Sedoheptulose 1,7-bisphosphate  (cytosol)
   Genes: hpp:HPP12_0173
Subsystem: Carbon fixation in photosynthetic organisms

1. GALU, EC 2.7.7.9
   Glucose-1-phosphate + UTP <-> UDP-glucose + PPi  (cytosol)
   Genes: hpyj:HPOKI898_03780
Subsystem: Pentose and glucuronate interconversions

1. 4-oxalocrotonate tautomerase, EC 5.3.2.-, 5.3.2.6
   2-Hydroxymuconate <-> 4-Oxalocrotonate  (cytosol)
   Genes: hhp:HPSH112_04800
Subsystem: Benzoate degradation

1. 2-Hydroxy-5-Methyl-Cis,Cis-Muconate 2-Oxo-5-Methyl-Cis-Muconate Isomerase, EC 5.3.2.-
   2-Hydroxy-5-methyl-cis,cis-muconate <-> 2-Oxo-5-methyl-cis-muconate  (cytosol)
   Genes: hhp:HPSH112_04800
Subsystem: Xylene degradation

1. Acrylamidase, EC 3.5.1.4
   Acrylamide + H2O -> Acrylate + NH3  (cytosol)
   Genes: hpyc:HPOKI112_01760 or vei:Veis_0353
Subsystem: Styrene degradation

1. Indole Acetamide Hydrolase, EC 3.5.1.4
   Indole-3-acetamide + H2O -> Indoleacetate + NH3  (cytosol)
   Genes: hpyc:HPOKI112_01760 or vei:Veis_0353
2. Hydorogen-peroxide:hydrogen-peroxide oxidoreductase, EC 1.11.1.21, 1.11.1.6
   2 3-Hydroxyanthranilate + 4 O2 -> 2 O2- + Cinnavalininate + 2 H2O2 + 2 H+  (cytosol)
   Genes: hpyj:HPOKI898_02665 or hpyb:HPOKI102_02620
Subsystem: Tryptophan metabolism

1. Glu-Trna(Gln):L-Glutamine Amido-Ligase(Adp-Forming), EC 6.3.5.7
   Glu-tRNA(Gln) + H2O + ATP + L-Glutamine <-> Gln-tRNA(Gln) + ADP + Phosphate + L-Glutamate + H+  (cytosol)
   Genes: hpyb:HPOKI102_05090 or hpyb:HPOKI102_02880 or hpyc:HPOKI112_03750
2. Asp-tRNA(Asn):L-glutamine amido-ligase (ADP-forming), EC 6.3.5.6
   Asn-tRNA(Asn) + ADP + Phosphate + L-Glutamate + 2 H+ <-> Asp-tRNA(Asn) + H2O + ATP + L-Glutamine  (cytosol)
   Genes: hpyb:HPOKI102_05090 or hpyb:HPOKI102_02880 or hpyc:HPOKI112_03750
Subsystem: Aminoacyl-tRNA biosynthesis

1. N-Acetyl-D-galactosaminyl-(N-acetylneuraminyl)-D-galactosyl-D- glucosylceramide N-acetylhexosaminohydrolase, EC 3.2.1.52
   GM2 + H2O <-> N-Acetyl-beta-D-galactosamine + GM3  (cytosol)
   Genes: gdj:Gdia_1396
Subsystem: Glycosphingolipid biosynthesis - ganglio series

1. L-Aspartate 1-Carboxy-Lyase (Beta-Alanine-Forming), EC 4.1.1.11, 4.1.1.15
   L-Aspartate + H+ -> beta-Alanine + CO2  (cytosol)
   Genes: hey:MWE_1561 or hpyc:HPOKI112_00200
2. Pantoate:Beta-Alanine Ligase (Amp-Forming), EC 6.3.2.1
   beta-Alanine + Pantoate + ATP -> PAN + PPi + AMP + 2 H+  (cytosol)
   Genes: hpyf:HPOKI422_00030
Subsystem: beta-Alanine metabolism

1. Cmp-3-Deoxy-D-Manno-Oct-2-Ulosonate:(Kdo)2-Lipid Iva 3-Deoxy-D-Manno-Oct-2-Ulosonate Transferase [(2->8) Glycosidic Bond-Forming], EC 2.4.99.14
   CMP-KDO + kdo2-lipid iva <-> Kdo3-lipid IVA + CMP + H+  (cytosol)
   Genes: hor:Hore_18890 or aace:A0U92_05830 or hpyb:HPOKI102_05010 or hhl:Halha_2401
Subsystem: Kdo transfer to lipid IVA III (Chlamydia)

1. Perillyl-alcohol:NAD+ oxidoreductase, EC 1.1.1.144
   Perillyl alcohol + NAD <-> Perillaldehyde + NADH + H+  (cytosol)
   Genes: ag:AAC25032
Subsystem: Limonene and pinene degradation

1. S-Methyl-5'-Thioadenosine Amidohydrolase, EC 3.5.4.31
   5-Methylthioadenosine + H2O + H+ <-> 5'-Deoxy-5'-methylthioinosine + NH3  (cytosol)
   Genes: mig:Metig_0166
Subsystem: S-methyl-5'-thioadenosine degradation III

1. Propionate--Coa Ligase, EC 6.2.1.1, 6.2.1.17
   ATP + CoA + Propionate -> Propionyl-CoA + PPi + AMP + H+  (cytosol)
   Genes: hpyo:HPOK113_0409 or lok:Loa_02491
Subsystem: beta-alanine biosynthesis II

1. 4-epimerase, EC 5.1.3.2
   UDP-glucose <-> UDP-galactose  (cytosol)
   Genes: hpyc:HPOKI112_05770
Subsystem: Galactose metabolism

1. rxn07573, EC 1.1.1.-
   3-Oxostearoyl-CoA + NADPH + H+ <-> 3-Hydroxystearoyl-CoA + NADP  (cytosol)
   Genes: pmx:PERMA_1399 or hpyf:HPOKI422_04210
Subsystem: Biosynthesis of unsaturated fatty acids

1. ALAR, EC 5.1.1.1
   L-Alanine <-> D-Alanine  (cytosol)
   Genes: hpyb:HPOKI102_04910
2. ALAALAr, EC 6.3.2.4
   ATP + 2 D-Alanine -> ADP + Phosphate + H+ + Ala-Ala  (cytosol)
   Genes: hpyj:HPOKI898_03360
Subsystem: D-Alanine metabolism

1. Succinyl-Coa:Acetoacetate Coa-Transferase, EC 2.8.3.5
   Acetoacetate + Succinyl-CoA <-> Acetoacetyl-CoA + Succinate  (cytosol)
   Genes: bfv:C628_06315 or hpj:jhp_0637 or hpyj:HPOKI898_03575
Subsystem: Synthesis and degradation of ketone bodies

1. 4-amino-5-aminomethyl-2-methylpyrimidine aminohydrolase, EC 3.5.99.2
   NH3 + Toxopyrimidine -> (4-amino-2-methylpyrimidin-5-yl)methanaminium + H2O + H+  (cytosol)
   Genes: hpyj:HPOKI898_06825
Subsystem: base-degraded thiamine salvage

1. ATP:molybdopterin adenylyltransferase, EC 2.7.7.75
   Molybdopterin + ATP <-> 5'-O-{[({[(5aR,8R,9aR)-2-amino-4-oxo-6-sulfanyl-7-sulfido-3,5,5a,8,9a,10-hexahydro-4H-pyrano[3,2-g]pteridin-8-yl]methoxy}phosphinato)oxy]phosphinato}adenosine + PPi  (cytosol)
   Genes: hhq:HPSH169_04100
2. Adenylyl-Molybdopterin:Molybdate Molybdate Transferase (Amp-Forming), EC 2.10.1.1
   Molybdate + 5'-O-{[({[(5aR,8R,9aR)-2-amino-4-oxo-6-sulfanyl-7-sulfido-3,5,5a,8,9a,10-hexahydro-4H-pyrano[3,2-g]pteridin-8-yl]methoxy}phosphinato)oxy]phosphinato}adenosine + H+ <-> Mo-molybdopterin + H2O + AMP  (cytosol)
   Genes: fpl:Ferp_1948 or aai:AARI_04680 or hpyb:HPOKI102_01160
Subsystem: molybdenum cofactor biosynthesis

1. 1-deoxy-1-imino-D-erythrose 4-phosphate synthase, EC 2.2.1.1
   ribose-5-phosphate + Aminofructose 6-phosphate <-> Iminoerythrose 4-phosphate + Sedoheptulose7-phosphate  (cytosol)
   Genes: hpyb:HPOKI102_02095
Subsystem: Biosynthesis of ansamycins

1. D-Chiro-Inositol:Nad+ Oxidoreductase, EC 1.1.1.18, 1.1.1.369
   (+)-chiro-inositol + NAD <-> (2R,3R,4S,5S,6R)-2,3,4,5,6-pentahydroxycyclohexanone + NADH + H+  (cytosol)
   Genes: bsau:DWV08_14330
Subsystem: Inositol phosphate metabolism

1. myo-Inositol:NAD+ 2-oxidoreductase, EC 1.1.1.18
   L-Inositol + NAD <-> 2-Inosose + NADH + H+  (cytosol)
   Genes: bsau:DWV08_14330
2. Hexokinase, EC 2.7.1.1, 2.7.1.2
   D-Glucose + ATP <-> ADP + H+ + D-glucose-6-phosphate  (cytosol)
   Genes: hpyj:HPOKI898_05800
Subsystem: Streptomycin biosynthesis

1. Trichloroethanol:NAD+ oxidoreductase, EC 1.1.1.1
   Chloral hydrate + NADH + H+ <-> Trichloroethanol + H2O + NAD  (cytosol)
   Genes: hya:HY04AAS1_1631 or nic:DSQ20_07550 or ams:AMIS_46280
Subsystem: Metabolism of xenobiotics by cytochrome P450

1. cis-3-Chloro-2-propene-1-ol:NAD+ oxidoreductase, EC 1.1.1.1
   cis-3-Chloro-2-propene-1-ol + NAD <-> cis-3-Chloroallyl aldehyde + NADH + H+  (cytosol)
   Genes: hya:HY04AAS1_1631 or nic:DSQ20_07550 or ams:AMIS_46280
2. Reduced Ferredoxin:Acetylene Oxidoreductase (Atp-Hydrolysing), EC 1.18.6.1
   Ethyne + H2O + ATP + H+ + Reducedferredoxin <-> Ethylene + ADP + Phosphate + Oxidizedferredoxin  (cytosol)
   Genes: cfm:BJL90_12460
Subsystem: Chloroalkane and chloroalkene degradation

1. Alcohol:Nad+ Oxidoreductase, EC 1.1.1.1
   (2-Naphthyl)methanol + NAD <-> 2-Naphthaldehyde + NADH + H+  (cytosol)
   Genes: hya:HY04AAS1_1631 or nic:DSQ20_07550 or ams:AMIS_46280
2. 1-Hydroxymethylnaphthalene:Nad+ Oxidoreductase, EC 1.1.1.1
   1-Naphthalenemethanol + NAD <-> 1-Naphthaldehyde + NADH + H+  (cytosol)
   Genes: hya:HY04AAS1_1631 or nic:DSQ20_07550 or ams:AMIS_46280
Subsystem: Naphthalene degradation

1. primary_alcohol:NAD+ oxidoreductase, EC 1.1.1.1, 1.1.1.71
   1-Alcohol + NAD <-> RCHO + NADH + H+  (cytosol)
   Genes: hya:HY04AAS1_1631 or nic:DSQ20_07550 or ams:AMIS_46280
2. Acetyl-Coa C-Acyltransferase, Putative / 3-Ketoacyl-Coa Thiolase, Putative, EC 2.3.1.9
   2 Acetyl-CoA <-> CoA + Acetoacetyl-CoA  (cytosol)
   Genes: hpyb:HPOKI102_03580
Subsystem: Fatty Acid Degradation

1. 3,4-Dihydroxyphenylglycolaldehyde Reductase, EC 1.1.1.1
   3,4-Dihydroxymandelaldehyde + NADH + H+ <-> 3,4-Dihydroxyphenylethyleneglycol + NAD  (cytosol)
   Genes: hya:HY04AAS1_1631 or nic:DSQ20_07550 or ams:AMIS_46280
2. L-Tyrosine Ammonia-Lyase (Trans-P-Hydroxycinnamate-Forming), EC 4.3.1.23, 4.3.1.25
   L-Tyrosine -> 4-Coumarate + NH3  (cytosol)
Subsystem: Tyrosine metabolism

1. Retinol Dehydrogenase, EC 1.1.1.1, 1.1.1.105
   Retinol + NAD <-> Retinal + NADH + H+  (cytosol)
   Genes: hya:HY04AAS1_1631 or nic:DSQ20_07550 or ams:AMIS_46280
Subsystem: Retinol metabolism

1. 3'-Phospho-5'-Adenylyl Sulfate 3'-Phosphohydrolase, EC 3.1.3.7
   H2O + 3-phosphoadenylylsulfate -> Phosphate + APS  (cytosol)
   Genes: capn:CBG49_08815
2. dimethyl sulfide:menaquinone oxidoreductase, EC 1.8.5.3
   Methyl sulfide + H2O + mql7 <-> DMSO + Menaquinol  (cytosol)
   Genes: baci:B1NLA3E_19170
Subsystem: Sulfur metabolism

1. Lycopene Beta-Cyclase, EC 5.5.1.19
   Lycopene -> gamma-Carotene  (cytosol)
   Genes: ava:Ava_4521
Subsystem: Carotenoid biosynthesis

1. Benzoyl-Coa,Nadph:Oxygen Oxidoreductase (2,3-Hydroxylating), EC 1.14.12.21, 1.14.13.208
   Benzoyl-CoA + NADPH + O2 + H+ -> 2,3-Dihydro-2,3-dihydroxybenzoyl-CoA + H2O + NADP  (cytosol)
   Genes: ppk:U875_06790
Subsystem: benzoyl-CoA degradation I (aerobic)

1. Acetyl-Coa C-Acyltransferase, Putative / 3-Ketoacyl-Coa Thiolase, Putative, EC 2.3.1.16, 2.3.1.9
   Butyryl-CoA + Acetyl-CoA <-> 3-Oxohexanoyl-CoA + CoA  (cytosol)
   Genes: hpyb:HPOKI102_03580
Subsystem: Fatty acid elongation

1. UDP glucuronic epimerase, EC 5.1.3.6
   UDPglucuronate <-> UDPgalacturonate  (cytosol)
   Genes: deo:CAY53_10930
2. beta-D-Glucose 1-phosphate 1,6-phosphomutase, EC 5.4.2.6
   beta-D-Glucose 1-phosphate <-> beta-D-Glucose 6-phosphate  (cytosol)
   Genes: dds:Ddes_2045
Subsystem: Starch and sucrose metabolism

1. Carbonic acid hydro-lyase, EC 4.2.1.1
   H+ + H2CO3 <-> H2O + CO2  (cytosol)
   Genes: asip:AQUSIP_11000 or hpyb:HPOKI102_00020 or hpyb:HPOKI102_06265
Subsystem: cyanate degradation

1. O3-Acetyl-L-serine acetate-lyase (adding hydrogen sulfide), EC 2.5.1.47
   O-Acetyl-L-serine + Selenide <-> Selenocysteine + Acetate  (cytosol)
   Genes: hpyb:HPOKI102_00835
Subsystem: superpathway of seleno-compound metabolism

1. D-Arabinose-5-Phosphate Aldose-Ketose-Isomerase, EC 5.3.1.13
   D-Ribulose5-phosphate <-> D-Arabinose5-phosphate  (cytosol)
   Genes: hpyj:HPOKI898_07205
Subsystem: superpathway of (Kdo)2-lipid A biosynthesis

1. Udp-N-Acetyl-D-Glucosamine:Undecaprenyl-Phosphate N-Acetyl-D-Glucosamine Phosphotransferase, EC 2.7.8.33
   UDP-N-acetylglucosamine + Undecaprenylphosphate <-> Undecaprenyl diphospho N-acetyl-glucosamine + UMP  (cytosol)
   Genes: hpya:HPAKL117_07770
Subsystem: enterobacterial common antigen biosynthesis

1. Sulfatide sulfohydrolase, EC 3.1.6.1, 3.1.6.8
   Sulfatide + H2O <-> Cerebroside + Sulfate + H+  (cytosol)
   Genes: vir:X953_15095
Subsystem: Sphingolipid metabolism

1. Estrone 3-sulfate sulfohydrolase, EC 3.1.6.1, 3.1.6.2
   Estrone 3-sulfate + H2O -> Estrone + Sulfate + H+  (cytosol)
   Genes: vir:X953_15095
Subsystem: Steroid hormone biosynthesis

1. phenylacrylic acid decarboxylase, EC 4.1.1.-
   4-Coumarate + H+ -> 4-Vinylphenol + CO2  (cytosol)
   Genes: hpyc:HPOKI112_07480
2. rxn02415, EC 4.1.1.-
   Caffeate + H+ -> 3,4-Dihydroxystyrene + CO2  (cytosol)
   Genes: hpyc:HPOKI112_07480
Subsystem: Phenylpropanoid biosynthesis

1. PYRDC, EC 4.1.1.1
   Pyruvate + H+ -> CO2 + Acetaldehyde  (cytosol)
Subsystem: pyruvate fermentation to ethanol II

1. 4-Hydroxybenzaldehyde:NADP+ oxidoreductase, EC 1.2.1.7
   p-Hydroxybenzaldehyde + H2O + NADP -> NADPH + 2 H+ + 4-Hydroxybenzoate  (cytosol)
Subsystem: Toluene degradation

1. L-Ornithine Ammonia-Lyase (Cyclizing, L-Proline-Forming), EC 4.3.1.12
   Ornithine -> NH3 + L-Proline  (cytosol)
Subsystem: L-arginine degradation VII (arginase 3 pathway)

1. RXN-9458.ce
   2 Fe2+ [extracellular] -> 2 Fe2+ [cytosol]
Subsystem: iron reduction and absorption

1. Urea Amidohydrolase, EC 3.5.1.5
   H2O + 2 H+ + Urea -> CO2 + 2 NH3  (cytosol)
Subsystem: urea degradation II

1. R125-RXN, EC 2.3.1.247
   Acetyl-CoA + (S)-5-Amino-3-oxohexanoate -> 3-Aminobutanoyl-CoA + Acetoacetate  (cytosol)
Subsystem: L-lysine fermentation to acetate and butanoate

1. RXN-8871, EC 3.5.1.-
   H2O + 4-Coumarate -> Acetate + p-Hydroxybenzaldehyde  (cytosol)
Subsystem: vanillin biosynthesis I

1. L-alanine transport via diffusion (extracellular to periplasm)
   L-Alanine [extracellular] -> L-Alanine [cytosol]
Subsystem: C4 photosynthetic carbon assimilation cycle, NAD-ME type